Biosynthesis of cofactors - Sedimentisphaera cyanobacteriorum L21-RPul-D3
KEGG pathway pbu01240
Organism: Sedimentisphaera cyanobacteriorum L21-RPul-D3 (Prokaryotes > Bacteria > Planctomycetota > Sedimentisphaera)
The steps and any description are KEGG's general ones. This genome's genes are matched to them by orthology.
Class: Pathway map

Riboflavin biosynthesis, plants and bacteria, GTP => riboflavin/FMN/FAD (module M00125, complete in this genome)
Step 1: GTP => 2,5-Diamino-6-(5-phospho-D-ribosylamino)pyrimidin-4(3H)-one. GTP + 4 H2O <=> Formate + 2,5-Diamino-6-(5-phospho-D-ribosylamino)pyrimidin-4(3H)-one + 2 Orthophosphate (R00425, EC 3.5.4.25). Catalysed by 3,4-dihydroxy 2-butanone 4-phosphate synthase / GTP cyclohydrolase II: ribBA (L21SP3_00537).
Step 2: 2,5-Diamino-6-(5-phospho-D-ribosylamino)pyrimidin-4(3H)-one => 5-Amino-6-(5'-phosphoribosylamino)uracil. 2,5-Diamino-6-(5-phospho-D-ribosylamino)pyrimidin-4(3H)-one + H2O <=> 5-Amino-6-(5'-phosphoribosylamino)uracil + Ammonia (R03459, EC 3.5.4.26). Catalysed by diaminohydroxyphosphoribosylaminopyrimidine deaminase / 5-amino-6-(5-phosphoribosylamino)uracil reductase: ribD (L21SP3_01050).
Step 3: 5-Amino-6-(5'-phosphoribosylamino)uracil => 5-Amino-6-(5'-phospho-D-ribitylamino)uracil. 5-Amino-6-(5'-phospho-D-ribitylamino)uracil + NADP+ <=> 5-Amino-6-(5'-phosphoribosylamino)uracil + NADPH + H+ (R03458, EC 1.1.1.193). Catalysed by diaminohydroxyphosphoribosylaminopyrimidine deaminase / 5-amino-6-(5-phosphoribosylamino)uracil reductase: ribD.
Step 4: 5-Amino-6-(5'-phospho-D-ribitylamino)uracil => 5-Amino-6-(1-D-ribitylamino)uracil. Reaction R07280. No gene is listed for this step.
Step 5: New starting compound: D-Ribulose 5-phosphate => L-3,4-Dihydroxybutan-2-one 4-phosphate. D-Ribulose 5-phosphate <=> L-3,4-Dihydroxybutan-2-one 4-phosphate + Formate (R07281, EC 4.1.99.12). Catalysed by 3,4-dihydroxy 2-butanone 4-phosphate synthase / GTP cyclohydrolase II: ribBA.
Step 6: 5-Amino-6-(1-D-ribitylamino)uracil + L-3,4-Dihydroxybutan-2-one 4-phosphate => 6,7-Dimethyl-8-(D-ribityl)lumazine. 5-Amino-6-(1-D-ribitylamino)uracil + L-3,4-Dihydroxybutan-2-one 4-phosphate <=> 6,7-Dimethyl-8-(D-ribityl)lumazine + 2 H2O + Orthophosphate (R04457, EC 2.5.1.78). Catalysed by 6,7-dimethyl-8-ribityllumazine synthase: ribH (L21SP3_00088).
Step 7: 6,7-Dimethyl-8-(D-ribityl)lumazine => Riboflavin. 2 6,7-Dimethyl-8-(D-ribityl)lumazine <=> Riboflavin + 5-Amino-6-(1-D-ribitylamino)uracil (R00066, EC 2.5.1.9). Catalysed by riboflavin synthase: ribE (L21SP3_01779).
Step 8: Riboflavin => FMN. ATP + Riboflavin <=> ADP + FMN (R00549, EC 2.7.1.26). Catalysed by riboflavin kinase / FMN adenylyltransferase: ribF (L21SP3_01361).
Step 9: FMN => FAD. ATP + FMN <=> Diphosphate + FAD (R00161, EC 2.7.7.2). Catalysed by riboflavin kinase / FMN adenylyltransferase: ribF.

Pyrimidine ribonucleotide biosynthesis, UMP => UDP/UTP,CDP/CTP (module M00052, complete in this genome)
Step 1: UMP <=> UDP. ATP + UMP <=> ADP + UDP (R00158, EC 2.7.4.22). Catalysed by uridylate kinase: pyrH (L21SP3_00141).
Step 2: UDP <=> UTP. ATP + UDP <=> ADP + UTP (R00156, EC 2.7.4.6). Catalysed by nucleoside-diphosphate kinase: ndk (L21SP3_01778).
Step 3: UTP => CTP. ATP + UTP + Ammonia <=> ADP + Orthophosphate + CTP (R00571, EC 6.3.4.2). Catalysed by CTP synthase: pyrG (L21SP3_00593). Alternatively: ATP + UTP + L-Glutamine + H2O <=> ADP + Orthophosphate + CTP + L-Glutamate (R00573, EC 6.3.4.2). Catalysed by CTP synthase: pyrG.
Step 4: CTP <=> CDP. ATP + CDP <=> ADP + CTP (R00570, EC 2.7.4.6). Catalysed by nucleoside-diphosphate kinase: ndk.

NAD biosynthesis, aspartate => quinolinate => NAD (module M00115, complete in this genome)
Step 1: L-Aspartate => Iminoaspartate. L-Aspartate + Oxygen <=> Iminoaspartate + Hydrogen peroxide (R00481, EC 1.4.3.16). Catalysed by L-aspartate oxidase: nadB (L21SP3_02111).
Step 2: Iminoaspartate => Quinolinate. Quinolinate + 2 H2O + Orthophosphate <=> Iminoaspartate + Glycerone phosphate (R04292, EC 2.5.1.72). Catalysed by quinolinate synthase: nadA (L21SP3_00483).
Step 3: Quinolinate => Nicotinate D-ribonucleotide. Nicotinate D-ribonucleotide + Diphosphate + CO2 <=> Quinolinate + 5-Phospho-alpha-D-ribose 1-diphosphate (R03348, EC 2.4.2.19). Catalysed by nicotinate-nucleotide pyrophosphorylase (carboxylating): nadC (L21SP3_00193).
Step 4: Nicotinate D-ribonucleotide => Deamino-NAD+. ATP + Nicotinate D-ribonucleotide <=> Diphosphate + Deamino-NAD+ (R03005, EC 2.7.7.18). Catalysed by nicotinate-nucleotide adenylyltransferase: nadD (L21SP3_01953).
Step 5: Deamino-NAD+ => NAD+. ATP + Deamino-NAD+ + L-Glutamine + H2O <=> AMP + Diphosphate + NAD+ + L-Glutamate (R00257, EC 6.3.5.1). Catalysed by NAD+ synthase (glutamine-hydrolysing): nadE (L21SP3_01924).

Coenzyme A biosynthesis, pantothenate => CoA (module M00120, complete in this genome)
Step 1: Pantothenate => D-4'-Phosphopantothenate. ATP + Pantothenate <=> ADP + D-4'-Phosphopantothenate (R03018, EC 2.7.1.33). Catalysed by type III pantothenate kinase: coaX (L21SP3_02312).
Step 2: D-4'-Phosphopantothenate => (R)-4'-Phosphopantothenoyl-L-cysteine. CTP + D-4'-Phosphopantothenate + L-Cysteine <=> CMP + Diphosphate + (R)-4'-Phosphopantothenoyl-L-cysteine (R04231, EC 6.3.2.5). Catalysed by phosphopantothenoylcysteine decarboxylase / phosphopantothenate---cysteine ligase: coaBC_1 (L21SP3_00378).
Step 3: (R)-4'-Phosphopantothenoyl-L-cysteine => Pantetheine 4'-phosphate. (R)-4'-Phosphopantothenoyl-L-cysteine <=> Pantetheine 4'-phosphate + CO2 (R03269, EC 4.1.1.36). Catalysed by phosphopantothenoylcysteine decarboxylase: coaBC_2 (L21SP3_01730); phosphopantothenoylcysteine decarboxylase / phosphopantothenate---cysteine ligase: coaBC_1.
Step 4: Pantetheine 4'-phosphate => Dephospho-CoA. ATP + Pantetheine 4'-phosphate <=> Diphosphate + Dephospho-CoA (R03035, EC 2.7.7.3). Catalysed by pantetheine-phosphate adenylyltransferase: coaD (L21SP3_01152).
Step 5: Dephospho-CoA => CoA. ATP + Dephospho-CoA <=> ADP + CoA (R00130, EC 2.7.1.24). Catalysed by dephospho-CoA kinase: coaE (L21SP3_00024).

Adenine ribonucleotide biosynthesis, IMP => ADP,ATP (module M00049, complete in this genome)
Step 1: IMP => N6-(1,2-Dicarboxyethyl)-AMP. GTP + IMP + L-Aspartate <=> GDP + Orthophosphate + N6-(1,2-Dicarboxyethyl)-AMP (R01135, EC 6.3.4.4). Catalysed by adenylosuccinate synthase: purA (L21SP3_01609).
Step 2: N6-(1,2-Dicarboxyethyl)-AMP => AMP. N6-(1,2-Dicarboxyethyl)-AMP <=> Fumarate + AMP (R01083, EC 4.3.2.2). Catalysed by adenylosuccinate lyase: purB (L21SP3_00369).
Step 3: AMP => ADP. ATP + AMP <=> 2 ADP (R00127, EC 2.7.4.3). Catalysed by adenylate kinase: adk (L21SP3_01216).
Step 4: ADP => ATP. ATP + NDP <=> ADP + Nucleoside triphosphate (R00331, EC 2.7.4.6). Catalysed by nucleoside-diphosphate kinase: ndk.

C1-unit interconversion, prokaryotes (module M00140, complete in this genome)
Step 1: Tetrahydrofolate => 5,10-Methylenetetrahydrofolate. 5,10-Methylenetetrahydrofolate + Glycine + H2O <=> Tetrahydrofolate + L-Serine (R00945, EC 2.1.2.1). Catalysed by glycine hydroxymethyltransferase: glyA (L21SP3_00875).
Step 2: 5,10-Methylenetetrahydrofolate <=> 5,10-Methenyltetrahydrofolate. 5,10-Methylenetetrahydrofolate + NADP+ <=> 5,10-Methenyltetrahydrofolate + NADPH (R01220, EC 1.5.1.5). Catalysed by methylenetetrahydrofolate dehydrogenase (NADP+) / methenyltetrahydrofolate cyclohydrolase: folD (L21SP3_00800).
Step 3: 5,10-Methenyltetrahydrofolate <=> 10-Formyltetrahydrofolate. 5,10-Methenyltetrahydrofolate + H2O <=> 10-Formyltetrahydrofolate + H+ (R01655, EC 3.5.4.9). Catalysed by methylenetetrahydrofolate dehydrogenase (NADP+) / methenyltetrahydrofolate cyclohydrolase: folD.
Step 4: 10-Formyltetrahydrofolate => Tetrahydrofolate. Tetrahydrofolate + Formate + ATP <=> ADP + Orthophosphate + 10-Formyltetrahydrofolate (R00943, EC 6.3.4.3). Catalysed by formate--tetrahydrofolate ligase: fhs (L21SP3_00111).

Lipoic acid biosynthesis, plants and bacteria, octanoyl-ACP => dihydrolipoyl-E2/H (module M00881, complete in this genome)
Step 1: Octanoyl-[acp] => [Lipoyl-carrier protein E2]-N6-octanoyl-L-lysine. Octanoyl-[acp] + Lipoyl-carrier protein E2 <=> [Lipoyl-carrier protein E2]-N6-octanoyl-L-lysine + Acyl-carrier protein (R12427, EC 2.3.1.181). Catalysed by lipoyl(octanoyl) transferase: lipB (L21SP3_00613).
Step 2: [Lipoyl-carrier protein E2]-N6-octanoyl-L-lysine => Enzyme N6-(dihydrolipoyl)lysine. [Lipoyl-carrier protein E2]-N6-octanoyl-L-lysine + [Fe-S] cluster scaffold protein carrying a [4Fe-4S]2+ cluster + 2 S-Adenosyl-L-methionine + 2 Reduced [2Fe-2S] ferredoxin + 8 H+ <=> Enzyme N6-(dihydrolipoyl)lysine + [Fe-S] cluster scaffold protein + 2 Hydrogen sulfide + 4 Fe2+ + 2 L-Methionine + 2 5'-Deoxyadenosine + 2 Oxidized [2Fe-2S] ferredoxin (R12423, EC 2.8.1.8). Catalysed by lipoyl synthase: lipA (L21SP3_00612).
Step 3: From the substrate of step 1: Octanoyl-[acp] => [Glycine cleavage system H]-N6-octanoyl-L-lysine. Octanoyl-[acp] + Glycine cleavage system H <=> [Glycine cleavage system H]-N6-octanoyl-L-lysine + Acyl-carrier protein (R12428, EC 2.3.1.181). Catalysed by lipoyl(octanoyl) transferase: lipB.
Step 4: [Glycine cleavage system H]-N6-octanoyl-L-lysine => Dihydrolipoylprotein. [Glycine cleavage system H]-N6-octanoyl-L-lysine + [Fe-S] cluster scaffold protein carrying a [4Fe-4S]2+ cluster + 2 S-Adenosyl-L-methionine + 2 Reduced [2Fe-2S] ferredoxin + 8 H+ <=> Dihydrolipoylprotein + [Fe-S] cluster scaffold protein + 2 Hydrogen sulfide + 4 Fe2+ + 2 L-Methionine + 2 5'-Deoxyadenosine + 2 Oxidized [2Fe-2S] ferredoxin (R12424, EC 2.8.1.8). Catalysed by lipoyl synthase: lipA.

Cobalamin biosynthesis, cobyrinate a,c-diamide => cobalamin (module M00122, partly present)
Step 1: Cob(II)yrinate a,c diamide => Adenosyl cobyrinate a,c diamide. 2 ATP + 2 Cob(II)yrinate a,c diamide + [Reduced NADPH---hemoprotein reductase] <=> 2 Triphosphate + 2 Adenosyl cobyrinate a,c diamide + [Oxidized NADPH---hemoprotein reductase] (R12184, EC 2.5.1.17). Catalysed by cob(I)alamin adenosyltransferase: cobO_1 (L21SP3_00608), cobO_2 (L21SP3_01701).
Step 2: Adenosyl cobyrinate a,c diamide => Adenosyl cobyrinate hexaamide. Adenosyl cobyrinate a,c diamide + 4 L-Glutamine + 4 ATP + 4 H2O <=> Adenosyl cobyrinate hexaamide + 4 L-Glutamate + 4 Orthophosphate + 4 ADP (R05225, EC 6.3.5.10). Catalysed by adenosylcobyric acid synthase: cobQ (L21SP3_01703).
Step 3: Adenosyl cobyrinate hexaamide => Adenosyl cobinamide. Reaction R07302. No gene is listed for this step.
Step 4: Adenosyl cobinamide => Adenosyl cobinamide phosphate. Adenosyl cobinamide + ATP <=> Adenosyl cobinamide phosphate + ADP (R05221, EC 2.7.1.156). Catalysed by adenosylcobinamide kinase / adenosylcobinamide-phosphate guanylyltransferase: cobP (L21SP3_01702). Alternatively: Adenosyl cobinamide + GTP <=> Adenosyl cobinamide phosphate + GDP (R06558, EC 2.7.1.156). Catalysed by adenosylcobinamide kinase / adenosylcobinamide-phosphate guanylyltransferase: cobP.
Step 5: Adenosyl cobinamide phosphate => Adenosine-GDP-cobinamide. Adenosyl cobinamide phosphate + GTP <=> Adenosine-GDP-cobinamide + Diphosphate (R05222, EC 2.7.7.62). Catalysed by adenosylcobinamide kinase / adenosylcobinamide-phosphate guanylyltransferase: cobP.
Step 6: New starting compound: Dimethylbenzimidazole => N1-(5-Phospho-alpha-D-ribosyl)-5,6-dimethylbenzimidazole. Nicotinate D-ribonucleotide + Dimethylbenzimidazole <=> Nicotinate + N1-(5-Phospho-alpha-D-ribosyl)-5,6-dimethylbenzimidazole + H+ (R04148, EC 2.4.2.21). Catalysed by nicotinate-nucleotide--dimethylbenzimidazole phosphoribosyltransferase: cobT (L21SP3_01695).
Step 7: N1-(5-Phospho-alpha-D-ribosyl)-5,6-dimethylbenzimidazole => alpha-Ribazole. Reaction R04594. No gene is listed for this step.
Step 8: Adenosine-GDP-cobinamide + alpha-Ribazole => Cobamide coenzyme. Cobamide coenzyme + GMP <=> Adenosine-GDP-cobinamide + alpha-Ribazole (R05223, EC 2.7.8.26). Catalysed by adenosylcobinamide-GDP ribazoletransferase: cobS (L21SP3_01696).

Thiamine biosynthesis, prokaryotes, AIR (+ DXP/tyrosine) => TMP/TPP (module M00127, partly present)
Step 1: Sulfur-carrier protein => Adenylyl-[sulfur-carrier protein]. Sulfur-carrier protein + ATP <=> Adenylyl-[sulfur-carrier protein] + Diphosphate (R07459, EC 2.7.7.73). Catalysed by sulfur carrier protein ThiS adenylyltransferase: moeZ (L21SP3_01124).
Step 2: Adenylyl-[sulfur-carrier protein] => Thiocarboxy-[sulfur-carrier protein]. Reaction R07461. No gene is listed for this step.
Step 3: New starting compound: L-Tyrosine => Iminoglycine. L-Tyrosine + S-Adenosyl-L-methionine + Reduced acceptor <=> Iminoglycine + 4-Cresol + 5'-Deoxyadenosine + L-Methionine + Acceptor (R10246, EC 4.1.99.19). Catalysed by 2-iminoacetate synthase: thiH_1 (L21SP3_00308), thiH_2 (L21SP3_01127).
Step 4: 1-Deoxy-D-xylulose 5-phosphate + Iminoglycine + Thiocarboxy-[sulfur-carrier protein] => 2-[(2R,5Z)-2-Carboxy-4-methylthiazol-5(2H)-ylidene]ethyl phosphate. 1-Deoxy-D-xylulose 5-phosphate + Iminoglycine + Thiocarboxy-[sulfur-carrier protein] <=> 2-[(2R,5Z)-2-Carboxy-4-methylthiazol-5(2H)-ylidene]ethyl phosphate + Sulfur-carrier protein + 2 H2O (R10247, EC 2.8.1.10). Catalysed by thiazole synthase: thiG (L21SP3_01126).
Step 5: 2-[(2R,5Z)-2-Carboxy-4-methylthiazol-5(2H)-ylidene]ethyl phosphate => 2-(2-Carboxy-4-methylthiazol-5-yl)ethyl phosphate. Reaction R09977. No gene is listed for this step.
Step 6: New starting compound: Aminoimidazole ribotide => 4-Amino-2-methyl-5-(phosphooxymethyl)pyrimidine. Aminoimidazole ribotide + S-Adenosyl-L-methionine <=> 4-Amino-2-methyl-5-(phosphooxymethyl)pyrimidine + 5'-Deoxyadenosine + L-Methionine + Formate + CO (R03472, EC 4.1.99.17). Catalysed by phosphomethylpyrimidine synthase: thiC (L21SP3_00364).
Step 7: 4-Amino-2-methyl-5-(phosphooxymethyl)pyrimidine => 4-Amino-5-hydroxymethyl-2-methylpyrimidine diphosphate. Reaction R04509. No gene is listed for this step.
Step 8: 4-Amino-5-hydroxymethyl-2-methylpyrimidine diphosphate + 2-(2-Carboxy-4-methylthiazol-5-yl)ethyl phosphate => Thiamin monophosphate. 4-Amino-5-hydroxymethyl-2-methylpyrimidine diphosphate + 2-(2-Carboxy-4-methylthiazol-5-yl)ethyl phosphate <=> Thiamin monophosphate + Diphosphate + CO2 (R10712, EC 2.5.1.3). Catalysed by thiamine-phosphate pyrophosphorylase: thiE (L21SP3_02050).
Step 9: Thiamin monophosphate => Thiamin diphosphate. ATP + Thiamin monophosphate <=> ADP + Thiamin diphosphate (R00617, EC 2.7.4.16). Catalysed by thiamine-monophosphate kinase: thiL (L21SP3_00367).

De novo pyrimidine biosynthesis, glutamine (+ PRPP) => UMP (module M00051, partly present)
Step 1: L-Glutamine => Carbamoyl phosphate. 2 ATP + L-Glutamine + HCO3- + H2O <=> 2 ADP + Orthophosphate + L-Glutamate + Carbamoyl phosphate (R00575, EC 6.3.5.5). Catalysed by carbamoyl-phosphate synthase large subunit: carB (L21SP3_00092), L21SP3_00860; carbamoyl-phosphate synthase small subunit: carA (L21SP3_00091).
Step 2: Carbamoyl phosphate => N-Carbamoyl-L-aspartate. Carbamoyl phosphate + L-Aspartate <=> Orthophosphate + N-Carbamoyl-L-aspartate (R01397, EC 2.1.3.2). Catalysed by aspartate carbamoyltransferase catalytic subunit: pyrB (L21SP3_00130).
Step 3: N-Carbamoyl-L-aspartate => (S)-Dihydroorotate. (S)-Dihydroorotate + H2O <=> N-Carbamoyl-L-aspartate (R01993, EC 3.5.2.3). Catalysed by dihydroorotase: pyrC (L21SP3_00129).
Step 4: (S)-Dihydroorotate => Orotate. (S)-Dihydroorotate + NAD+ <=> Orotate + H+ + NADH (R01869, EC 1.3.1.14). Catalysed by dihydroorotate dehydrogenase electron transfer subunit: pyrK_2 (L21SP3_02105); dihydroorotate dehydrogenase (NAD+) catalytic subunit: pyrD (L21SP3_02106).
Step 5: Orotate + 5-Phospho-alpha-D-ribose 1-diphosphate => Orotidine 5'-phosphate. Orotidine 5'-phosphate + Diphosphate <=> Orotate + 5-Phospho-alpha-D-ribose 1-diphosphate (R01870, EC 2.4.2.10). Catalysed by orotate phosphoribosyltransferase: pyrE (L21SP3_00370).
Step 6: Orotidine 5'-phosphate => UMP. Orotidine 5'-phosphate <=> UMP + CO2 (R00965, EC 4.1.1.23). Catalysed by orotidine-5'-phosphate decarboxylase: L21SP3_00610.

Pimeloyl-ACP biosynthesis, BioC-BioH pathway, malonyl-ACP => pimeloyl-ACP (module M00572, partly present)
Step 1: Malonyl-[acyl-carrier protein] => Malonyl-[acp] methyl ester. Reaction R09543. No gene is listed for this step.
Step 2: Malonyl-[acp] methyl ester => 3-Ketoglutaryl-[acp] methyl ester. Malonyl-[acp] methyl ester + Malonyl-[acyl-carrier protein] <=> 3-Ketoglutaryl-[acp] methyl ester + CO2 + Acyl-carrier protein (R10115, EC 2.3.1.179). Catalysed by 3-oxoacyl-[acyl-carrier-protein] synthase II: fabF_1 (L21SP3_00204), fabF_2 (L21SP3_00262), fabF_3 (L21SP3_00263).
Step 3: 3-Ketoglutaryl-[acp] methyl ester => 3-Hydroxyglutaryl-[acp] methyl ester. 3-Ketoglutaryl-[acp] methyl ester + NADPH + H+ <=> 3-Hydroxyglutaryl-[acp] methyl ester + NADP+ (R10116, EC 1.1.1.100). Catalysed by 3-oxoacyl-[acyl-carrier protein] reductase: fabG_1 (L21SP3_00202).
Step 4: 3-Hydroxyglutaryl-[acp] methyl ester => Enoylglutaryl-[acp] methyl ester. 3-Hydroxyglutaryl-[acp] methyl ester <=> Enoylglutaryl-[acp] methyl ester + H2O (R10117, EC 4.2.1.59). Catalysed by 3-hydroxyacyl-[acyl-carrier-protein] dehydratase: fabZ_1 (L21SP3_00264), fabZ_2 (L21SP3_01902), fabZ_3 (L21SP3_02260).
Step 5: Enoylglutaryl-[acp] methyl ester => Glutaryl-[acp] methyl ester. Reaction R10118. No gene is listed for this step.
Step 6: Glutaryl-[acp] methyl ester => 3-Ketopimeloyl-[acp] methyl ester. Glutaryl-[acp] methyl ester + Malonyl-[acyl-carrier protein] <=> 3-Ketopimeloyl-[acp] methyl ester + CO2 + Acyl-carrier protein (R10119, EC 2.3.1.179). Catalysed by 3-oxoacyl-[acyl-carrier-protein] synthase II: fabF_1, fabF_2, fabF_3.
Step 7: 3-Ketopimeloyl-[acp] methyl ester => 3-Hydroxypimeloyl-[acp] methyl ester. 3-Ketopimeloyl-[acp] methyl ester + NADPH + H+ <=> 3-Hydroxypimeloyl-[acp] methyl ester + NADP+ (R10120, EC 1.1.1.100). Catalysed by 3-oxoacyl-[acyl-carrier protein] reductase: fabG_1.
Step 8: 3-Hydroxypimeloyl-[acp] methyl ester => Enoylpimeloyl-[acp] methyl ester. 3-Hydroxypimeloyl-[acp] methyl ester <=> Enoylpimeloyl-[acp] methyl ester + H2O (R10121, EC 4.2.1.59). Catalysed by 3-hydroxyacyl-[acyl-carrier-protein] dehydratase: fabZ_1, fabZ_2, fabZ_3.
Step 9: Enoylpimeloyl-[acp] methyl ester => Pimeloyl-[acyl-carrier protein] methyl ester. Reaction R10122. No gene is listed for this step.
Step 10: Pimeloyl-[acyl-carrier protein] methyl ester => Pimeloyl-[acyl-carrier protein]. Reaction R09725. No gene is listed for this step.

Pantothenate biosynthesis, valine/L-aspartate => pantothenate (module M00119, partly present)
Step 1: L-Valine <=> 3-Methyl-2-oxobutanoic acid. L-Valine + 2-Oxoglutarate <=> 3-Methyl-2-oxobutanoic acid + L-Glutamate (R01214, EC 2.6.1.42). Catalysed by branched-chain amino acid aminotransferase: ilvE (L21SP3_00306).
Step 2: 3-Methyl-2-oxobutanoic acid => 2-Dehydropantoate. 5,10-Methylenetetrahydrofolate + 3-Methyl-2-oxobutanoic acid + H2O <=> Tetrahydrofolate + 2-Dehydropantoate (R01226, EC 2.1.2.11). Catalysed by 3-methyl-2-oxobutanoate hydroxymethyltransferase: panB (L21SP3_01745).
Step 3: 2-Dehydropantoate => (R)-Pantoate. Reaction R02472. No gene is listed for this step.
Step 4: New starting compound: L-Aspartate => beta-Alanine. L-Aspartate <=> beta-Alanine + CO2 (R00489, EC 4.1.1.11). Catalysed by aspartate 1-decarboxylase: panD (L21SP3_00824).
Step 5: (R)-Pantoate + beta-Alanine => Pantothenate. ATP + (R)-Pantoate + beta-Alanine <=> AMP + Diphosphate + Pantothenate (R02473, EC 6.3.2.1). Catalysed by pantoate--beta-alanine ligase: panC (L21SP3_01031).

Pyridoxal phosphate biosynthesis, erythrose-4P => pyridoxal-P (module M00124, partly present)
Step 1: D-Erythrose 4-phosphate <=> 4-Phospho-D-erythronate. Reaction R01825. No gene is listed for this step.
Step 2: 4-Phospho-D-erythronate <=> 2-Oxo-3-hydroxy-4-phosphobutanoate. 4-Phospho-D-erythronate + NAD+ <=> 2-Oxo-3-hydroxy-4-phosphobutanoate + NADH + H+ (R04210, EC 1.1.1.290). Catalysed by erythronate-4-phosphate dehydrogenase: pdxB (L21SP3_01718).
Step 3: 2-Oxo-3-hydroxy-4-phosphobutanoate <=> O-Phospho-4-hydroxy-L-threonine. Reaction R05085. No gene is listed for this step.
Step 4: O-Phospho-4-hydroxy-L-threonine => 2-Amino-3-oxo-4-phosphonooxybutyrate. O-Phospho-4-hydroxy-L-threonine + NAD+ <=> 2-Amino-3-oxo-4-phosphonooxybutyrate + NADH + H+ (R05681, EC 1.1.1.262). Catalysed by 4-hydroxythreonine-4-phosphate dehydrogenase: pdxA2 (L21SP3_00315).
Step 5: 2-Amino-3-oxo-4-phosphonooxybutyrate => 3-Amino-2-oxopropyl phosphate. 2-Amino-3-oxo-4-phosphonooxybutyrate <=> 3-Amino-2-oxopropyl phosphate + CO2 (R07406, EC 1.1.1.262). Catalysed by 4-hydroxythreonine-4-phosphate dehydrogenase: pdxA2.
Step 6: 3-Amino-2-oxopropyl phosphate => Pyridoxine phosphate. 3-Amino-2-oxopropyl phosphate + 1-Deoxy-D-xylulose 5-phosphate <=> Pyridoxine phosphate + Orthophosphate + 2 H2O (R05838, EC 2.6.99.2). Catalysed by pyridoxine 5-phosphate synthase: pdxJ (L21SP3_00497).
Step 7: Pyridoxine phosphate => Pyridoxal phosphate. Reaction R00278. No gene is listed for this step.

Further reactions
* L-Glutamate => L-Glutamyl-tRNA(Glu). tRNA(Glu) + L-Glutamate + ATP <=> L-Glutamyl-tRNA(Glu) + Diphosphate + AMP (R05578, EC 6.1.1.17, 6.1.1.24). Catalysed by glutamyl-tRNA synthetase: gltX (L21SP3_01764).
* Uroporphyrinogen III => Coproporphyrinogen III. Uroporphyrinogen III <=> Coproporphyrinogen III + 4 CO2 (R03197, EC 4.1.1.37). Catalysed by uroporphyrinogen decarboxylase: L21SP3_00004, L21SP3_01639, hemE_2 (L21SP3_01836), L21SP3_02171.
* 1,4-Dihydroxy-2-naphthoate + all-trans-Polyprenyl diphosphate => Demethylmenaquinol. all-trans-Polyprenyl diphosphate + 1,4-Dihydroxy-2-naphthoate <=> Demethylmenaquinol + Diphosphate + CO2 (R10757, EC 2.5.1.74). Catalysed by 1,4-dihydroxy-2-naphthoate polyprenyltransferase: menA (L21SP3_00020).
* D-Fructose 6-phosphate => D-Mannose 6-phosphate. D-Mannose 6-phosphate <=> D-Fructose 6-phosphate (R00772, EC 5.3.1.8). Catalysed by mannose-6-phosphate isomerase: gmuF (L21SP3_00615).
* 7,8-Dihydroneopterin => 6-(Hydroxymethyl)-7,8-dihydropterin. 7,8-Dihydroneopterin <=> Glycolaldehyde + 6-(Hydroxymethyl)-7,8-dihydropterin (R03504, EC 4.1.2.25). Catalysed by dihydroneopterin aldolase / 2-amino-4-hydroxy-6-hydroxymethyldihydropteridine diphosphokinase: folK (L21SP3_01032).
* 6-(Hydroxymethyl)-7,8-dihydropterin => Dihydropteroate. 6-(Hydroxymethyl)-7,8-dihydropterin + 4-Aminobenzoate <=> Dihydropteroate + H2O (R03066, EC 2.5.1.15). Catalysed by dihydropteroate synthase: folP (L21SP3_00619).
* 6-Hydroxymethyl-7,8-dihydropterin diphosphate => Dihydropteroate. 6-Hydroxymethyl-7,8-dihydropterin diphosphate + 4-Aminobenzoate <=> Diphosphate + Dihydropteroate (R03067, EC 2.5.1.15). Catalysed by dihydropteroate synthase: folP.
* Dihydropteroate => Dihydrofolate. ATP + Dihydropteroate + L-Glutamate <=> ADP + Orthophosphate + Dihydrofolate (R02237, EC 6.3.2.12, 6.3.2.17). Catalysed by dihydrofolate synthase / folylpolyglutamate synthase: fgs (L21SP3_01746).
* UDP-glucose => UDP-glucuronate. UDP-glucose + H2O + 2 NAD+ <=> UDP-glucuronate + 2 NADH + 2 H+ (R00286, EC 1.1.1.22). Catalysed by UDPglucose 6-dehydrogenase: tuaD (L21SP3_02255).
* beta-D-Glucuronoside => D-Glucuronate. H2O + beta-D-Glucuronoside <=> D-Glucuronate + Alcohol (R01478, EC 3.2.1.31). Catalysed by beta-glucuronidase: uidA (L21SP3_01560).
* L-Gulonate => L-Gulono-1,4-lactone. L-Gulono-1,4-lactone + H2O <=> L-Gulonate (R02933, EC 3.1.1.17). Catalysed by gluconolactonase: bsaA (L21SP3_01782).
* Thiamin monophosphate => Thiamine. Thiamin monophosphate + H2O <=> Thiamine + Orthophosphate (R02135, EC 3.1.3.1). Catalysed by alkaline phosphatase: phoA_1 (L21SP3_01835), phoA_2 (L21SP3_01969).
* Dethiobiotin => Biotin. Dethiobiotin + Sulfur donor + 2 S-Adenosyl-L-methionine + 2 e- + 2 H+ <=> Biotin + 2 L-Methionine + 2 5'-Deoxyadenosine (R01078, EC 2.8.1.6). Catalysed by biotin synthase: bioB (L21SP3_01360).
* 7,8-Dihydroneopterin 3'-triphosphate => 7,8-Dihydroneopterin. 7,8-Dihydroneopterin 3'-triphosphate + 3 H2O <=> 7,8-Dihydroneopterin + 3 Orthophosphate (R04620, EC 3.1.3.1). Catalysed by alkaline phosphatase: phoA_1, phoA_2; alkaline phosphatase D: L21SP3_01397.
* Chorismate => 4-Amino-4-deoxychorismate. Chorismate + L-Glutamine <=> 4-Amino-4-deoxychorismate + L-Glutamate (R01716, EC 2.6.1.85). Catalysed by para-aminobenzoate synthetase / 4-amino-4-deoxychorismate lyase: pabB (L21SP3_01105).
* 4-Amino-4-deoxychorismate => 4-Aminobenzoate. 4-Amino-4-deoxychorismate <=> 4-Aminobenzoate + Pyruvate (R05553, EC 4.1.3.38). Catalysed by para-aminobenzoate synthetase / 4-amino-4-deoxychorismate lyase: pabB.
* Phylloquinone => Phylloquinol. Phylloquinone + NADH + H+ <=> Phylloquinol + NAD+ (R03816, EC 1.6.5.2). Catalysed by NAD(P)H dehydrogenase (quinone): fldA (L21SP3_01116).
* GTP => 7,8-Dihydroneopterin 3'-triphosphate. GTP + H2O <=> 7,8-Dihydroneopterin 3'-triphosphate + Formate (R00424, EC 3.5.4.16). Catalysed by GTP cyclohydrolase IA: folE (L21SP3_00663).
* 7,8-Dihydroneopterin 3'-triphosphate => 6-Pyruvoyltetrahydropterin. 7,8-Dihydroneopterin 3'-triphosphate <=> 6-Pyruvoyltetrahydropterin + Triphosphate (R04286, EC 4.2.3.12). Catalysed by 6-pyruvoyltetrahydropterin/6-carboxytetrahydropterin synthase: L21SP3_00664, L21SP3_01153.
* 4-Methyl-5-(2-phosphooxyethyl)thiazole + 4-Amino-5-hydroxymethyl-2-methylpyrimidine diphosphate => Thiamin monophosphate. 4-Amino-5-hydroxymethyl-2-methylpyrimidine diphosphate + 4-Methyl-5-(2-phosphooxyethyl)thiazole <=> Diphosphate + Thiamin monophosphate (R03223, EC 2.5.1.3). Catalysed by thiamine-phosphate pyrophosphorylase: thiE.
* Menaquinone => Menaquinol. Menaquinone + H+ + NADH <=> Menaquinol + NAD+ (R02964, EC 1.6.5.2). Catalysed by NAD(P)H dehydrogenase (quinone): fldA.
* NAD+ => NADP+. ATP + NAD+ <=> ADP + NADP+ (R00104, EC 2.7.1.23). Catalysed by NAD+ kinase: ppnK (L21SP3_01626).
* 6-Hydroxymethyl-7,8-dihydropterin diphosphate => N-[(7,8-Dihydropterin-6-yl)methyl]-4-(beta-D-ribofuranosyl)aniline 5'-phosphate. 6-Hydroxymethyl-7,8-dihydropterin diphosphate + 4-(beta-D-Ribofuranosyl)aniline 5'-phosphate <=> N-[(7,8-Dihydropterin-6-yl)methyl]-4-(beta-D-ribofuranosyl)aniline 5'-phosphate + Diphosphate (R10339, EC 2.5.1.105). Catalysed by 7,8-dihydropterin-6-yl-methyl-4-(beta-D-ribofuranosyl)aminobenzene 5'-phosphate synthase: L21SP3_01823.
* Tetrahydrofolate <=> THF-L-glutamate. ATP + Tetrahydrofolate + L-Glutamate <=> ADP + Orthophosphate + THF-L-glutamate (R00942, EC 6.3.2.17). Catalysed by dihydrofolate synthase / folylpolyglutamate synthase: fgs.
* UDP-glucuronate <=> UDP-D-galacturonate (R01385, EC 5.1.3.6). Catalysed by UDP-glucuronate 4-epimerase: rfbB_2 (L21SP3_00975).
* Enzyme N6-(dihydrolipoyl)lysine <=> Enzyme N6-(lipoyl)lysine. Enzyme N6-(dihydrolipoyl)lysine + NAD+ <=> Enzyme N6-(lipoyl)lysine + NADH + H+ (R07618, EC 1.8.1.4). Catalysed by dihydrolipoyl dehydrogenase: L21SP3_01282, lpd (L21SP3_01964).
* L-Methionine => S-Adenosyl-L-methionine. Orthophosphate + Diphosphate + S-Adenosyl-L-methionine <=> ATP + L-Methionine + H2O (R00177, EC 2.5.1.6). Catalysed by S-adenosylmethionine synthetase: metK (L21SP3_00984).
* Cob(I)alamin => Cobamide coenzyme. ATP + Cob(I)alamin <=> Triphosphate + Cobamide coenzyme (R01492, EC 2.5.1.17). Catalysed by cob(I)alamin adenosyltransferase: cobO_1, cobO_2.
* Biopterin => Tetrahydrobiopterin. Tetrahydrobiopterin + 2 NADP+ <=> Biopterin + 2 NADPH + 2 H+ (R01812, EC 1.5.1.33). Catalysed by pteridine reductase: fabG_2 (L21SP3_02191).
* L-Cysteine => [Enzyme]-S-sulfanylcysteine. [Enzyme]-cysteine + L-Cysteine <=> [Enzyme]-S-sulfanylcysteine + L-Alanine (R07460, EC 2.8.1.7). Catalysed by cysteine desulfurase: nifS (L21SP3_01146).
* Biopterin => 7,8-Dihydrobiopterin. 7,8-Dihydrobiopterin + NADP+ <=> Biopterin + NADPH + H+ (R12644, EC 1.5.1.33). Catalysed by pteridine reductase: fabG_2.
* 7,8-Dihydrobiopterin => Tetrahydrobiopterin. Tetrahydrobiopterin + NADP+ <=> 7,8-Dihydrobiopterin + NADPH + H+ (R11765, EC 1.5.1.33). Catalysed by pteridine reductase: fabG_2.
* THF-polyglutamate <=> THF-polyglutamate. ATP + THF-polyglutamate(n) + L-Glutamate <=> ADP + Orthophosphate + THF-polyglutamate(n+1) (R04241, EC 6.3.2.17). Catalysed by dihydrofolate synthase / folylpolyglutamate synthase: fgs.

Modules complete in this genome
* Riboflavin biosynthesis, plants and bacteria, GTP => riboflavin/FMN/FAD (M00125)
* Adenine ribonucleotide biosynthesis, IMP => ADP,ATP (M00049)
* Pyrimidine ribonucleotide biosynthesis, UMP => UDP/UTP,CDP/CTP (M00052)
* C1-unit interconversion, prokaryotes (M00140)
* NAD biosynthesis, aspartate => quinolinate => NAD (M00115)
* Coenzyme A biosynthesis, pantothenate => CoA (M00120)
* Lipoic acid biosynthesis, plants and bacteria, octanoyl-ACP => dihydrolipoyl-E2/H (M00881)
